AGORA2 Escherichia coli M605: Alanine and aspartate metabolism
Organism: Escherichia coli M605
12 reactions and 17 genes.

1. Alanine Racemase, EC 5.1.1.1
   L-alanine <-> D-alanine  (cytosol)
   Genes: 656417.3.1485.peg or 656417.3.5116.peg
   Rhea 20252; KEGG R00401; MetaNetX MNXR95693

2. D-alanine--D-alanine ligase (EC 6.3.2.4)
   2 D-alanine + ATP -> ADP + D-Alanyl-D-alanine + proton + hydrogenphosphate  (cytosol)
   MetaNetX MNXR614

3. D-Amino acid dehydrogenase, EC 1.4.99.1
   D-alanine + Flavin adenine dinucleotide oxidized + Water -> Flavin adenine dinucleotide reduced + Ammonium + Pyruvate  (cytosol)
   Genes: ECIG_RS18900
   MetaNetX MNXR82105

4. N-Acetyl-L-Aspartate Amidohydrolase, EC 3.5.1.15
   N-acetyl-L-aspartate(2-) + Water -> Acetate + L-aspartate  (cytosol)
   Genes: ECIG_RS15745
   MetaNetX MNXR101806

5. Argininosuccinate Synthase, EC 6.3.4.5
   L-aspartate + ATP + L-citrulline -> AMP + N(omega)-(L-Arginino)succinate + proton + Diphosphate  (cytosol)
   Genes: 656417.3.4008_23.peg
   Rhea 10935; KEGG R01954; MetaNetX MNXR95949

6. Argininosuccinate Lyase, EC 4.3.2.1
   N(omega)-(L-Arginino)succinate <-> L-arginine + Fumarate  (cytosol)
   Genes: 656417.3.1372_25.peg or 656417.3.4880_26.peg
   Rhea 24023; KEGG R01086; MetaNetX MNXR95948

7. Asparagine Synthase (Glutamine-Hydrolysing), EC 6.3.5.4
   L-aspartate + ATP + L-glutamine + Water -> AMP + L-asparagine + L-glutamate + proton + Diphosphate  (cytosol)
   Genes: 656417.3.793_11.peg
   Rhea 12231; KEGG R00578; MetaNetX MNXR96059

8. L Aspartate ammonia ligase ADP forming
   L-aspartate + ATP + Ammonium <-> ADP + L-asparagine + proton + hydrogenphosphate  (cytosol)
   Genes: ECIG_RS08790
   MetaNetX MNXR93660

9. L-Asparagine Amidohydrolase / Cyanoamino Acid Metabolism / Nitrogen Metabolism Ec:3.5.1.1 Ec:3.5.1.38
   L-asparagine + Water -> L-aspartate + Ammonium  (cytosol)
   Genes: 656417.3.2276_16.peg or 656417.3.3741_15.peg
   MetaNetX MNXR81754

10. asparagine synthetase, EC 6.3.1.1
   L-aspartate + ATP + Ammonium -> AMP + L-asparagine + proton + Diphosphate  (cytosol)
   Genes: 656417.3.4632.peg
   MetaNetX MNXR81756

11. L-aspartase, EC 4.3.1.1
   L-aspartate -> Fumarate + Ammonium  (cytosol)
   Genes: WP_000069437.1 or ECIG_RS01945
   Rhea 16604; KEGG R00490; MetaNetX MNXR96099

12. Aspartate Transaminase, EC 2.6.1.1
   2-Oxoglutarate + L-aspartate <-> L-glutamate + Oxaloacetate  (cytosol)
   Genes: 656417.3.1168.peg or 656417.3.1706.peg or 656417.3.5555.peg
   Rhea 21827; KEGG R00355; MetaNetX MNXR96079